Exchange and demand reactions in Yarrowia lipolytica CLIB122
Subsystem of 12918_2018_542_MOESM2_ESM (PNNL-CompBio/Yarrowia-Modeling), a genome-scale metabolic model of Yarrowia lipolytica CLIB122. It holds 1 reaction.

Boundary reactions, extracellular, enters the system: tre_c(e).